Pathway: Metabolic pathways - Campylobacter cuniculorum (part 5 of 5)
KEGG pathway ccun01100
Organism: Campylobacter cuniculorum (Prokaryotes > Bacteria > Campylobacterota > Campylobacter)
The steps and any description are KEGG's general ones. This genome's genes are matched to them by orthology.

## Further reactions
* dAMP <=> Deoxyadenosine. dAMP + H2O <=> Deoxyadenosine + Orthophosphate (R02088, EC 3.1.3.5). Catalysed by 5'/3'-nucleotidase: surE.
* Dimethyl sulfone <=> Methanesulfonic acid. Dimethyl sulfone + 2 Reduced FMN + 2 Oxygen <=> Methanesulfonic acid + Formaldehyde + 2 FMN + 2 H2O (R10203, EC 1.14.14.35). Catalysed by dimethylsulfone monooxygenase: CCUN_1233.
* Dimethylallyl diphosphate <=> tRNA containing 6-isopentenyladenosine. Dimethylallyl diphosphate + tRNA adenine <=> Diphosphate + tRNA containing 6-isopentenyladenosine (R01122, EC 2.5.1.75). Catalysed by tRNA dimethylallyltransferase: miaA (CCUN_0215).
* D-Fructose 1-phosphate <=> Glycerone phosphate. D-Fructose 1-phosphate <=> Glycerone phosphate + D-Glyceraldehyde (R02568, EC 4.1.2.13). Catalysed by fructose-bisphosphate aldolase, class II: fbaA.
* beta-D-Glucose <=> beta-D-Glucose 6-phosphate. ATP + beta-D-Glucose <=> ADP + beta-D-Glucose 6-phosphate (R01600, EC 2.7.1.2). Catalysed by glucokinase: glk.
* CTP <=> CMP. CTP + H2O <=> CMP + Diphosphate (R00515, EC 3.6.1.-). Catalysed by nucleoside triphosphate pyrophosphatase: maf (CCUN_0152).
* CMP <=> Cytidine. CMP + H2O <=> Cytidine + Orthophosphate (R00511, EC 3.1.3.5). Catalysed by 5'/3'-nucleotidase: surE.
* dCTP <=> dUTP. dCTP + H2O <=> dUTP + Ammonia (R02325, EC 3.5.4.13). Catalysed by dCTP deaminase: dcd (CCUN_0539).
* dUDP <=> dUMP. ATP + dUMP <=> ADP + dUDP (R02098, EC 2.7.4.9). Catalysed by dTMP kinase: tmk.
* D-Lysine <=> 6-Amino-2-oxohexanoate. D-Lysine + 2-Oxo acid <=> 6-Amino-2-oxohexanoate + D-Amino acid (R02851, EC 2.6.1.21). Catalysed by D-alanine transaminase: CCUN_0555.
* L-Serine <=> 5,10-Methylenetetrahydromethanopterin. L-Serine + 5,6,7,8-Tetrahydromethanopterin <=> 5,10-Methylenetetrahydromethanopterin + Glycine + H2O (R09099, EC 2.1.2.1). Catalysed by glycine hydroxymethyltransferase: glyA.
* Uroporphyrinogen I <=> Coproporphyrinogen I. Uroporphyrinogen I <=> Coproporphyrinogen I + 4 CO2 (R04972, EC 4.1.1.37). Catalysed by uroporphyrinogen decarboxylase: hemE.
* Hydroxyproline <=> L-1-Pyrroline-3-hydroxy-5-carboxylate. Hydroxyproline + NAD+ <=> L-1-Pyrroline-3-hydroxy-5-carboxylate + NADH + H+ (R03291, EC 1.5.1.2). Catalysed by pyrroline-5-carboxylate reductase: proC.
* Hydroxyproline <=> L-1-Pyrroline-3-hydroxy-5-carboxylate. Hydroxyproline + NADP+ <=> L-1-Pyrroline-3-hydroxy-5-carboxylate + NADPH + H+ (R03293, EC 1.5.1.2). Catalysed by pyrroline-5-carboxylate reductase: proC.
* alpha-D-Ribose 1-phosphate <=> D-Ribose 5-phosphate (R01057, EC 5.4.2.2). Catalysed by phosphomannomutase / phosphoglucomutase: CCUN_0552.
* UMP <=> UTP. UTP + H2O <=> UMP + Diphosphate (R00662, EC 3.6.1.-). Catalysed by nucleoside triphosphate pyrophosphatase: maf.
* UMP <=> Uridine. UMP + H2O <=> Uridine + Orthophosphate (R00963, EC 3.1.3.5). Catalysed by 5'/3'-nucleotidase: surE.
* Thiamin diphosphate <=> Thiamin triphosphate. Thiamin diphosphate + ADP <=> Thiamin triphosphate + AMP (R11319, EC 2.7.4.3). Catalysed by adenylate kinase: adk.
* 2-Polyprenyl-6-methoxy-1,4-benzoquinone <=> 2-Polyprenyl-3-methyl-6-methoxy-1,4-benzoquinone. 2-Polyprenyl-6-methoxy-1,4-benzoquinone + S-Adenosyl-L-methionine <=> 2-Polyprenyl-3-methyl-6-methoxy-1,4-benzoquinone + S-Adenosyl-L-homocysteine (R08774). Catalysed by demethylmenaquinone methyltransferase / 2-methoxy-6-polyprenyl-1,4-benzoquinol methylase: ubiE.
* Carboxynorspermidine <=> Norspermidine. Carboxynorspermidine <=> Norspermidine + CO2 (R09082, EC 4.1.1.96). Catalysed by carboxynorspermidine decarboxylase: nspC (CCUN_1468).
* meso-2,6-Diaminoheptanedioate <=> UDP-N-acetylmuramoyl-L-alanyl-gamma-D-glutamyl-meso-2,6-diaminopimelate. ATP + UDP-N-acetylmuramoyl-L-alanyl-D-glutamate + meso-2,6-Diaminoheptanedioate <=> ADP + Orthophosphate + UDP-N-acetylmuramoyl-L-alanyl-gamma-D-glutamyl-meso-2,6-diaminopimelate (R02788, EC 6.3.2.13). Catalysed by UDP-N-acetylmuramoyl-L-alanyl-D-glutamate--2,6-diaminopimelate ligase: murE (CCUN_1212).
* UDP-N-acetylmuramoyl-L-alanyl-gamma-D-glutamyl-meso-2,6-diaminopimelate <=> UDP-N-acetylmuramoyl-L-alanyl-D-glutamyl-6-carboxy-L-lysyl-D-alanyl-D-alanine. ATP + UDP-N-acetylmuramoyl-L-alanyl-gamma-D-glutamyl-meso-2,6-diaminopimelate + D-Alanyl-D-alanine <=> ADP + Orthophosphate + UDP-N-acetylmuramoyl-L-alanyl-D-glutamyl-6-carboxy-L-lysyl-D-alanyl-D-alanine (R04617, EC 6.3.2.10). Catalysed by UDP-N-acetylmuramoyl-tripeptide--D-alanyl-D-alanine ligase: murF (CCUN_0792).
* UDP-N-acetylmuramoyl-L-alanyl-D-glutamyl-6-carboxy-L-lysyl-D-alanyl-D-alanine <=> Undecaprenyl-diphospho-N-acetylmuramoyl-L-alanyl-D-glutamyl-meso-2,6-diaminopimeloyl-D-alanyl-D-alanine. UDP-N-acetylmuramoyl-L-alanyl-D-glutamyl-6-carboxy-L-lysyl-D-alanyl-D-alanine + di-trans,poly-cis-Undecaprenyl phosphate <=> UMP + Undecaprenyl-diphospho-N-acetylmuramoyl-L-alanyl-D-glutamyl-meso-2,6-diaminopimeloyl-D-alanyl-D-alanine (R05630, EC 2.7.8.13). Catalysed by phospho-N-acetylmuramoyl-pentapeptide-transferase: mraY (CCUN_1346).
* Undecaprenyl-diphospho-N-acetylmuramoyl-L-alanyl-D-glutamyl-meso-2,6-diaminopimeloyl-D-alanyl-D-alanine <=> Undecaprenyl-diphospho-N-acetylmuramoyl-(N-acetylglucosamine)-L-alanyl-D-glutamyl-meso-2,6-diaminopimeloyl-D-alanyl-D-alanine. Undecaprenyl-diphospho-N-acetylmuramoyl-L-alanyl-D-glutamyl-meso-2,6-diaminopimeloyl-D-alanyl-D-alanine + UDP-N-acetyl-alpha-D-glucosamine <=> Undecaprenyl-diphospho-N-acetylmuramoyl-(N-acetylglucosamine)-L-alanyl-D-glutamyl-meso-2,6-diaminopimeloyl-D-alanyl-D-alanine + UDP (R05032, EC 2.4.1.227). Catalysed by UDP-N-acetylglucosamine--N-acetylmuramyl-(pentapeptide) pyrophosphoryl-undecaprenol N-acetylglucosamine transferase: murG (CCUN_1254).
* 3-Indoleacetonitrile <=> Indole-3-acetate. 3-Indoleacetonitrile + 2 H2O <=> Indole-3-acetate + Ammonia (R03093, EC 3.5.5.1). Catalysed by nitrilase: CCUN_1661.
* 3-Hydroxyanthranilate <=> Cinnavalininate. 2 3-Hydroxyanthranilate + 4 Oxygen <=> Cinnavalininate + 2 Superoxide + 2 Hydrogen peroxide + 2 H+ (R02670, EC 1.11.1.6). Catalysed by catalase: katA (CCUN_1680).
* Nicotinate D-ribonucleotide <=> Nicotinate. Nicotinate D-ribonucleotide + Diphosphate + ADP + Orthophosphate <=> Nicotinate + 5-Phospho-alpha-D-ribose 1-diphosphate + ATP + H2O + H+ (R01724, EC 6.3.4.21). Catalysed by nicotinate phosphoribosyltransferase: pncBI (CCUN_0592).
* Nicotinate D-ribonucleotide <=> Nicotinate D-ribonucleoside. Nicotinate D-ribonucleotide + H2O <=> Nicotinate D-ribonucleoside + Orthophosphate (R03346, EC 3.1.3.5). Catalysed by 5'/3'-nucleotidase: surE.
* NAD+ <=> NADP+. ATP + NAD+ <=> ADP + NADP+ (R00104, EC 2.7.1.23). Catalysed by NAD+ kinase: ppnK (CCUN_0700).
* NAD+ <=> Nicotinamide. NAD+ + Histone N6-acetyl-L-lysine + H2O <=> Nicotinamide + Histone-L-lysine + O-Acetyl-ADP-ribose + H+ (R10633, EC 2.3.1.286). Catalysed by NAD-dependent protein deacetylase/lipoamidase: npdA (CCUN_1768).
* NAD+ <=> Nicotinamide. NAD+ + Protein N6-acetyl-L-lysine + H2O <=> Nicotinamide + Protein lysine + O-Acetyl-ADP-ribose + H+ (R10634, EC 2.3.1.286). Catalysed by NAD-dependent protein deacetylase/lipoamidase: npdA.
* dGDP <=> dGTP. dGTP + Pyruvate <=> dGDP + Phosphoenolpyruvate (R01858, EC 2.7.1.40). Catalysed by pyruvate kinase: pykF.
* dGDP <=> dGMP. ATP + dGMP <=> ADP + dGDP (R02090, EC 2.7.4.8). Catalysed by guanylate kinase: gmk.
* L-Alanine <=> D-Alanine (R00401, EC 5.1.1.1). Catalysed by alanine racemase: alr (CCUN_1060).
* Formate <=> CO2. Formate + NAD+ <=> H+ + CO2 + NADH (R00519, EC 1.17.1.9). Catalysed by formate dehydrogenase major subunit: fdhA (CCUN_1465); formate dehydrogenase iron-sulfur subunit: fdhB (CCUN_1464); formate dehydrogenase subunit gamma: fdhC (CCUN_1463).
* D-Arginine <=> 5-Guanidino-2-oxopentanoate. D-Arginine + 2-Oxo acid <=> 5-Guanidino-2-oxopentanoate + D-Amino acid (R02924, EC 2.6.1.21). Catalysed by D-alanine transaminase: CCUN_0555.
* Indole <=> L-Tryptophan. L-Serine + Indole <=> L-Tryptophan + H2O (R00674, EC 4.2.1.20). Catalysed by tryptophan synthase alpha chain: trpA; tryptophan synthase beta chain: trpB.
* O-Phospho-L-serine <=> L-Cysteine. O-Phospho-L-serine + Hydrogen sulfide <=> L-Cysteine + Orthophosphate (R07274, EC 2.5.1.47). Catalysed by cysteine synthase: cysK, CCUN_1229.
* Thiamine <=> 5-(2-Hydroxyethyl)-4-methylthiazole + 4-Amino-5-hydroxymethyl-2-methylpyrimidine. Thiamine + H2O <=> 4-Amino-5-hydroxymethyl-2-methylpyrimidine + 5-(2-Hydroxyethyl)-4-methylthiazole + H+ (R02133, EC 3.5.99.2). Catalysed by thiaminase (transcriptional activator TenA): CCUN_1350.
* 4-Amino-5-aminomethyl-2-methylpyrimidine <=> 4-Amino-5-hydroxymethyl-2-methylpyrimidine. 4-Amino-5-aminomethyl-2-methylpyrimidine + H2O <=> 4-Amino-5-hydroxymethyl-2-methylpyrimidine + Ammonia (R09993, EC 3.5.99.2). Catalysed by thiaminase (transcriptional activator TenA): CCUN_1350.
* dTTP <=> dTMP. dTTP + H2O <=> dTMP + Diphosphate (R11323, EC 3.6.1.-). Catalysed by nucleoside triphosphate pyrophosphatase: maf.
* Thymidine <=> dTMP. dTMP + H2O <=> Thymidine + Orthophosphate (R01569, EC 3.1.3.5). Catalysed by 5'/3'-nucleotidase: surE.
* 7,8-Diaminononanoate <=> 8-Amino-7-(carboxyamino)nonanoate. 7,8-Diaminononanoate + CO2 <=> 8-Amino-7-(carboxyamino)nonanoate (R12933, EC 6.3.3.3). Catalysed by dethiobiotin synthetase: bioD.
* Biotin <=> Biotinyl-5'-AMP. ATP + Biotin <=> Diphosphate + Biotinyl-5'-AMP (R01074, EC 6.3.4.15). Catalysed by BirA family transcriptional regulator, biotin operon repressor / biotin---[acetyl-CoA-carboxylase] ligase: birA (CCUN_0492).
* Biotinyl-5'-AMP <=> Holo-[carboxylase]. Biotinyl-5'-AMP + Apo-[carboxylase] <=> AMP + Holo-[carboxylase] (R05145, EC 6.3.4.15). Catalysed by BirA family transcriptional regulator, biotin operon repressor / biotin---[acetyl-CoA-carboxylase] ligase: birA.
* HCO3- <=> CO2. HCO3- + H+ <=> CO2 + H2O (R10092, EC 4.2.1.1). Catalysed by carbonic anhydrase: canB (CCUN_0585).
* Reduced FMN <=> Prenylated FMNH2. Dimethylallyl phosphate + Reduced FMN <=> Prenylated FMNH2 + Orthophosphate (R11225, EC 2.5.1.129). Catalysed by flavin prenyltransferase: ubiX.
* Trimethylamine <=> Trimethylamine N-oxide. Trimethylamine + 2 Ferricytochrome c + H2O <=> Trimethylamine N-oxide + 2 Ferrocytochrome c + 2 H+ (R02560, EC 1.7.2.3). Catalysed by trimethylamine-N-oxide reductase (cytochrome c): CCUN_1017.
* Molybdoenzyme molybdenum cofactor <=> Guanylyl molybdenum cofactor. Molybdoenzyme molybdenum cofactor + GTP <=> Guanylyl molybdenum cofactor + Diphosphate (R11581, EC 2.7.7.77). Catalysed by molybdenum cofactor guanylyltransferase: mobA (CCUN_0096).
* Propanoate <=> Propanoyl-CoA. ATP + Propanoate + CoA <=> AMP + Diphosphate + Propanoyl-CoA (R00925, EC 6.2.1.1, 6.2.1.17). Catalysed by acetyl-CoA synthetase: acs; propionyl-CoA synthetase: prpE (CCUN_1638).
* Propanoate <=> Propanoyl phosphate. ATP + Propanoate <=> ADP + Propanoyl phosphate (R01353, EC 2.7.2.1). Catalysed by acetate kinase: ackA.
* Agmatine <=> N-Carbamoylputrescine. Agmatine + H2O <=> N-Carbamoylputrescine + Ammonia (R01416, EC 3.5.3.12). Catalysed by agmatine deiminase: aguA (CCUN_0718).
* N-Carbamoylputrescine <=> Putrescine. N-Carbamoylputrescine + H2O <=> Putrescine + CO2 + Ammonia (R01152, EC 3.5.1.53). Catalysed by N-carbamoylputrescine amidase: aguB (CCUN_0716).
* Carboxyspermidine <=> Spermidine. Carboxyspermidine <=> Spermidine + CO2 (R09081, EC 4.1.1.96). Catalysed by carboxynorspermidine decarboxylase: nspC.
* Agmatine <=> N1-[(S)-3-amino-3-carboxypropyl]agmatine. N1-[(S)-3-amino-3-carboxypropyl]agmatine + NADP+ + H2O <=> Agmatine + L-Aspartate 4-semialdehyde + NADPH + H+ (R13291, EC 1.5.1.55). Catalysed by carboxyaminopropylagmatine dehydrogenase: CCUN_1762.
* N1-[(S)-3-amino-3-carboxypropyl]agmatine <=> N1-(3-Aminopropyl)agmatine. N1-[(S)-3-amino-3-carboxypropyl]agmatine <=> N1-(3-Aminopropyl)agmatine + CO2 (R13284, EC 4.1.1.127). Catalysed by carboxyaminopropylagmatine decarboxylase: nspC.
* L-Glutamate 5-semialdehyde <=> L-Glutamate. L-Glutamate 5-semialdehyde + NAD+ + H2O <=> L-Glutamate + NADH + H+ (R00245, EC 1.2.1.88). Catalysed by RHH-type transcriptional regulator, proline utilization regulon repressor / proline dehydrogenase / delta 1-pyrroline-5-carboxylate dehydrogenase: putA.
* 3'-Phosphoadenylyl sulfate <=> Adenylyl sulfate. 3'-Phosphoadenylyl sulfate + H2O <=> Adenylyl sulfate + Orthophosphate (R00508, EC 3.1.3.7). Catalysed by 3'(2'), 5'-bisphosphate nucleotidase: cysQ (CCUN_0367).
* sn-Glycerol 3-phosphate <=> Glycerone phosphate. sn-Glycerol 3-phosphate + NAD+ <=> Glycerone phosphate + NADH + H+ (R00842, EC 1.1.1.94). Catalysed by glycerol-3-phosphate dehydrogenase (NAD(P)+): gpsA (CCUN_0305).
* sn-Glycerol 3-phosphate <=> Glycerone phosphate. sn-Glycerol 3-phosphate + NADP+ <=> Glycerone phosphate + NADPH + H+ (R00844, EC 1.1.1.94). Catalysed by glycerol-3-phosphate dehydrogenase (NAD(P)+): gpsA.
* sn-Glycerol 3-phosphate <=> 1-Acyl-sn-glycerol 3-phosphate. Acyl phosphate + sn-Glycerol 3-phosphate <=> 1-Acyl-sn-glycerol 3-phosphate + Orthophosphate (R12241, EC 2.3.1.275). Catalysed by acyl phosphate:glycerol-3-phosphate acyltransferase: plsY (CCUN_1623).
* 1,2-Diacyl-sn-glycerol <=> Phosphatidate. ATP + 1,2-Diacyl-sn-glycerol <=> ADP + Phosphatidate (R02240, EC 2.7.1.107). Catalysed by diacylglycerol kinase (ATP): dgkA (CCUN_1600).
* CDP-diacylglycerol <=> Phosphatidylglycerophosphate. CDP-diacylglycerol + sn-Glycerol 3-phosphate <=> CMP + Phosphatidylglycerophosphate (R01801, EC 2.7.8.5). Catalysed by CDP-diacylglycerol---glycerol-3-phosphate 3-phosphatidyltransferase: pgsA (CCUN_1668).
* Phosphatidylglycerophosphate <=> Phosphatidylglycerol. Phosphatidylglycerophosphate + H2O <=> Phosphatidylglycerol + Orthophosphate (R02029, EC 3.1.3.27). Catalysed by phosphatidylglycerophosphatase A: pgpA (CCUN_1131).
* D-Glucose 6-phosphate <=> D-Glucose. ATP + D-Glucose <=> ADP + D-Glucose 6-phosphate (R00299, EC 2.7.1.2). Catalysed by glucokinase: glk.
* D-Glucose 6-phosphate <=> D-Fructose 6-phosphate (R00771, EC 5.3.1.9). Catalysed by glucose-6-phosphate isomerase: pgi, pgiB.
* D-Ornithine <=> 5-Amino-2-oxopentanoic acid. D-Ornithine + 2-Oxo acid <=> 5-Amino-2-oxopentanoic acid + D-Amino acid (R02459, EC 2.6.1.21). Catalysed by D-alanine transaminase: CCUN_0555.
* Cys-Gly <=> Glycine + L-Cysteine. Cys-Gly + H2O <=> L-Cysteine + Glycine (R00899, EC 3.4.11.1, 3.4.13.-). Catalysed by leucyl aminopeptidase: CCUN_0569; dipeptidase D: CCUN_0741.
* R-S-Cysteinylglycine <=> S-Substituted L-cysteine. R-S-Cysteinylglycine + H2O <=> S-Substituted L-cysteine + Glycine (R04951, EC 3.4.11.1, 3.4.13.-). Catalysed by leucyl aminopeptidase: CCUN_0569; dipeptidase D: CCUN_0741.
* Nitroalkane <=> Nitrite. Ethylnitronate + Oxygen + Reduced FMN <=> Acetaldehyde + Nitrite + FMN + H2O (R00025, EC 1.13.12.16). Catalysed by nitronate monooxygenase: npd (CCUN_1379).
* 4-Hydroxy-2-oxoglutarate <=> Glyoxylate. 4-Hydroxy-2-oxoglutarate <=> Pyruvate + Glyoxylate (R00470, EC 4.1.3.42). Catalysed by 2-dehydro-3-deoxyphosphogluconate aldolase / (4S)-4-hydroxy-2-oxoglutarate aldolase: eda.
* L-Asparagine <=> L-Aspartate. L-Asparagine + H2O <=> L-Aspartate + Ammonia (R00485, EC 3.5.1.1). Catalysed by L-asparaginase: ansB (CCUN_1865).
* Nitrile <=> Ammonia. Nitrile + 2 H2O <=> Carboxylate + Ammonia (R00540, EC 3.5.5.1). Catalysed by nitrilase: CCUN_1661.
* ITP <=> IMP. ITP + H2O <=> IMP + Diphosphate (R00720, EC 3.6.1.66). Catalysed by XTP/dITP diphosphohydrolase: CCUN_1415.
* ITP <=> IDP. ATP + IDP <=> ADP + ITP (R00722, EC 2.7.4.6). Catalysed by nucleoside-diphosphate kinase: ndk.
* Ethanol <=> Acetaldehyde. Ethanol + NADP+ <=> Acetaldehyde + NADPH + H+ (R00746, EC 1.1.1.2). Catalysed by alcohol dehydrogenase (NADP+): CCUN_1476, CCUN_1876.
* O-Acetyl-L-homoserine <=> L-Homocysteine. O-Acetyl-L-homoserine + Hydrogen sulfide <=> L-Homocysteine + Acetate (R01287, EC 2.5.1.49). Catalysed by O-acetylhomoserine (thiol)-lyase: metY.
* Acyl-[acyl-carrier protein] <=> trans-2,3-Dehydroacyl-[acyl-carrier protein]. Acyl-[acyl-carrier protein] + NADP+ <=> trans-2,3-Dehydroacyl-[acyl-carrier protein] + NADPH + H+ (R01404, EC 1.3.1.10). Catalysed by enoyl-[acyl-carrier protein] reductase I: fabI.
* Deoxycytidine <=> dCMP. dCMP + H2O <=> Deoxycytidine + Orthophosphate (R01664, EC 3.1.3.5). Catalysed by 5'/3'-nucleotidase: surE.
* (R)-S-Lactoylglutathione <=> (R)-Lactate. (R)-S-Lactoylglutathione + H2O <=> Glutathione + (R)-Lactate (R01736, EC 3.1.2.6). Catalysed by hydroxyacylglutathione hydrolase: CCUN_0808.
* O-Acetyl-L-homoserine <=> L-Homoserine. Acetyl-CoA + L-Homoserine <=> CoA + O-Acetyl-L-homoserine (R01776, EC 2.3.1.31). Catalysed by homoserine O-succinyltransferase/O-acetyltransferase: metA.
* O-Acetyl-L-homoserine <=> L-Homocysteine. O-Acetyl-L-homoserine + Thiosulfate + Thioredoxin + H+ <=> L-Homocysteine + Sulfite + Thioredoxin disulfide + Acetate (R02026). Catalysed by O-acetylhomoserine (thiol)-lyase: metY.
* Nicotinamide-beta-riboside <=> Nicotinamide D-ribonucleotide. Nicotinamide D-ribonucleotide + H2O <=> Nicotinamide-beta-riboside + Orthophosphate (R02323, EC 3.1.3.5). Catalysed by 5'/3'-nucleotidase: surE.
* Nicotinamide D-ribonucleotide <=> NAD+. ATP + Nicotinamide D-ribonucleotide <=> Diphosphate + NAD+ (R00137, EC 2.7.7.18). Catalysed by nicotinate-nucleotide adenylyltransferase: nadD.
* Nicotinamide D-ribonucleotide <=> Nicotinate D-ribonucleotide. Nicotinamide D-ribonucleotide + H2O <=> Nicotinate D-ribonucleotide + Ammonia (R02322, EC 3.5.1.42). Catalysed by nicotinamide-nucleotide amidase: cinA (CCUN_1666).
* Deoxyuridine <=> dUMP. dUMP + H2O <=> Deoxyuridine + Orthophosphate (R02102, EC 3.1.3.5). Catalysed by 5'/3'-nucleotidase: surE.
* beta-D-Fructose 6-phosphate <=> alpha-D-Glucose 6-phosphate. alpha-D-Glucose 6-phosphate <=> beta-D-Fructose 6-phosphate (R02740, EC 5.3.1.9). Catalysed by glucose-6-phosphate isomerase: pgi, pgiB.
* 3-Oxoacyl-[acyl-carrier protein] <=> (3R)-3-Hydroxyacyl-[acyl-carrier protein]. (3R)-3-Hydroxyacyl-[acyl-carrier protein] + NADP+ <=> 3-Oxoacyl-[acyl-carrier protein] + NADPH + H+ (R02767, EC 1.1.1.100). Catalysed by 3-oxoacyl-[acyl-carrier protein] reductase: fabG.
* (3R)-3-Hydroxyacyl-[acyl-carrier protein] <=> trans-2,3-Dehydroacyl-[acyl-carrier protein]. (3R)-3-Hydroxyacyl-[acyl-carrier protein] <=> trans-2,3-Dehydroacyl-[acyl-carrier protein] + H2O (R10208, EC 4.2.1.59). Catalysed by 3-hydroxyacyl-[acyl-carrier-protein] dehydratase: fabZ.
* UDP-N-acetylmuramoyl-L-alanine <=> UDP-N-acetylmuramoyl-L-alanyl-D-glutamate. ATP + UDP-N-acetylmuramoyl-L-alanine + D-Glutamate <=> ADP + Orthophosphate + UDP-N-acetylmuramoyl-L-alanyl-D-glutamate (R02783, EC 6.3.2.9). Catalysed by UDP-N-acetylmuramoylalanine--D-glutamate ligase: murD (CCUN_1345).
* UDP-N-acetylmuramoyl-L-alanyl-gamma-D-glutamyl-L-lysine <=> UDPMurNAc(oyl-L-Ala-D-gamma-Glu-L-Lys-D-Ala-D-Ala). ATP + UDP-N-acetylmuramoyl-L-alanyl-gamma-D-glutamyl-L-lysine + D-Alanyl-D-alanine <=> ADP + Orthophosphate + UDPMurNAc(oyl-L-Ala-D-gamma-Glu-L-Lys-D-Ala-D-Ala) (R04573, EC 6.3.2.10). Catalysed by UDP-N-acetylmuramoyl-tripeptide--D-alanyl-D-alanine ligase: murF.
* UDPMurNAc(oyl-L-Ala-D-gamma-Glu-L-Lys-D-Ala-D-Ala) <=> MurAc(oyl-L-Ala-D-gamma-Glu-L-Lys-D-Ala-D-Ala)-diphospho-undecaprenol. UDPMurNAc(oyl-L-Ala-D-gamma-Glu-L-Lys-D-Ala-D-Ala) + di-trans,poly-cis-Undecaprenyl phosphate <=> UMP + MurAc(oyl-L-Ala-D-gamma-Glu-L-Lys-D-Ala-D-Ala)-diphospho-undecaprenol (R05629, EC 2.7.8.13). Catalysed by phospho-N-acetylmuramoyl-pentapeptide-transferase: mraY.
* MurAc(oyl-L-Ala-D-gamma-Glu-L-Lys-D-Ala-D-Ala)-diphospho-undecaprenol <=> Undecaprenyl-diphospho-N-acetylmuramoyl-(N-acetylglucosamine)-L-alanyl-gamma-D-glutamyl-L-lysyl-D-alanyl-D-alanine. MurAc(oyl-L-Ala-D-gamma-Glu-L-Lys-D-Ala-D-Ala)-diphospho-undecaprenol + UDP-N-acetyl-alpha-D-glucosamine <=> Undecaprenyl-diphospho-N-acetylmuramoyl-(N-acetylglucosamine)-L-alanyl-gamma-D-glutamyl-L-lysyl-D-alanyl-D-alanine + UDP (R05662, EC 2.4.1.227). Catalysed by UDP-N-acetylglucosamine--N-acetylmuramyl-(pentapeptide) pyrophosphoryl-undecaprenol N-acetylglucosamine transferase: murG.
* XTP <=> Xanthosine 5'-phosphate. XTP + H2O <=> Xanthosine 5'-phosphate + Diphosphate (R02720, EC 3.6.1.66). Catalysed by XTP/dITP diphosphohydrolase: CCUN_1415.
* Pantetheine <=> Pantetheine 4'-phosphate. ATP + Pantetheine <=> ADP + Pantetheine 4'-phosphate (R02971, EC 2.7.1.33). Catalysed by type III pantothenate kinase: coaX.
* UDP-N-acetylmuramoyl-L-alanine <=> UDP-N-acetylmuramate. ATP + UDP-N-acetylmuramate + L-Alanine <=> ADP + Orthophosphate + UDP-N-acetylmuramoyl-L-alanine (R03193, EC 6.3.2.8). Catalysed by UDP-N-acetylmuramate--alanine ligase: murC (CCUN_0527).
* 2-Carboxy-2,5-dihydro-5-oxofuran-2-acetate <=> 2-Oxo-2,3-dihydrofuran-5-acetate. 2-Carboxy-2,5-dihydro-5-oxofuran-2-acetate <=> 2-Oxo-2,3-dihydrofuran-5-acetate + CO2 (R03470, EC 4.1.1.44). Catalysed by 4-carboxymuconolactone decarboxylase: CCUN_1894.
* 3'-AMP <=> Adenosine. 3'-AMP + H2O <=> Adenosine + Orthophosphate (R01562, EC 3.1.3.6). Catalysed by 5'/3'-nucleotidase: surE.
* 3'-UMP <=> Uridine. 3'-UMP + H2O <=> Uridine + Orthophosphate (R01877, EC 3.1.3.6). Catalysed by 5'/3'-nucleotidase: surE.
* Carbamate <=> Carbamoyl phosphate. ATP + Carbamate <=> ADP + Carbamoyl phosphate (R01395, EC 6.3.5.5). Catalysed by carbamoyl-phosphate synthase large subunit: carB; carbamoyl-phosphate synthase small subunit: carA.
* D-Allose 6-phosphate <=> D-Allulose 6-phosphate (R09030, EC 5.3.1.6). Catalysed by ribose 5-phosphate isomerase B: rpiB.
* Hydrogen selenide <=> Selenophosphoric acid. ATP + Hydrogen selenide + H2O <=> AMP + Selenophosphoric acid + Orthophosphate (R03595, EC 2.7.9.3). Catalysed by selenide, water dikinase: selD (CCUN_1075).
* Selenophosphoric acid <=> L-Selenocysteinyl-tRNA(Sec). L-Seryl-tRNA(Sec) + Selenophosphoric acid <=> L-Selenocysteinyl-tRNA(Sec) + Orthophosphate (R08219, EC 2.9.1.1). Catalysed by L-seryl-tRNA(Ser) seleniumtransferase: selA (CCUN_0785).
* Glutaminyl-tRNA <=> L-Glutamyl-tRNA(Gln). Glutaminyl-tRNA + L-Glutamate + Orthophosphate + ADP <=> L-Glutamyl-tRNA(Gln) + L-Glutamine + ATP + H2O (R03905, EC 6.3.5.7). Catalysed by aspartyl-tRNA(Asn)/glutamyl-tRNA(Gln) amidotransferase subunit A: gatA (CCUN_1664); aspartyl-tRNA(Asn)/glutamyl-tRNA(Gln) amidotransferase subunit B: gatB (CCUN_0304); aspartyl-tRNA(Asn)/glutamyl-tRNA(Gln) amidotransferase subunit C: gatC (CCUN_0162).
* L-Glutamyl-tRNA(Gln) <=> L-Glutamate. ATP + L-Glutamate + tRNA(Gln) <=> AMP + Diphosphate + L-Glutamyl-tRNA(Gln) (R03651, EC 6.1.1.24). Catalysed by nondiscriminating glutamyl-tRNA synthetase: gltX1.
* 3'-CMP <=> Cytidine. 3'-CMP + H2O <=> Cytidine + Orthophosphate (R02370, EC 3.1.3.6). Catalysed by 5'/3'-nucleotidase: surE.
* L-Selenocystathionine <=> Selenohomocysteine. L-Selenocystathionine + H2O <=> Selenohomocysteine + Ammonia + Pyruvate (R04941, EC 4.4.1.13). Catalysed by cysteine-S-conjugate beta-lyase: metC.
* Selenohomocysteine <=> L-Selenomethionine. Selenohomocysteine + 5-Methyltetrahydropteroyltri-L-glutamate <=> L-Selenomethionine + Tetrahydropteroyltri-L-glutamate (R09365, EC 2.1.1.14). Catalysed by 5-methyltetrahydropteroyltriglutamate--homocysteine methyltransferase: metE.
* L-Selenomethionine <=> Selenomethionyl-tRNA(Met). ATP + L-Selenomethionine + tRNA(Met) <=> AMP + Diphosphate + Selenomethionyl-tRNA(Met) (R04773, EC 6.1.1.10). Catalysed by methionyl-tRNA synthetase: metS (CCUN_1027).
* Guanosine 3'-phosphate <=> Guanosine. Guanosine 3'-phosphate + H2O <=> Guanosine + Orthophosphate (R02148, EC 3.1.3.6). Catalysed by 5'/3'-nucleotidase: surE.
* L-Allothreonine <=> L-2-Amino-3-oxobutanoic acid. L-Allothreonine + NADP+ <=> L-2-Amino-3-oxobutanoic acid + NADPH + H+ (R10851, EC 1.1.1.381). Catalysed by 3-hydroxy acid dehydrogenase / malonic semialdehyde reductase: CCUN_0826.
* (S)-2-Aminobutanoate <=> 2-Oxobutanoate. (S)-2-Aminobutanoate + 2-Oxoglutarate <=> 2-Oxobutanoate + L-Glutamate (R10991, EC 2.6.1.42). Catalysed by branched-chain amino acid aminotransferase: ilvE.
* H. pylori KDO2-lipid IVA <=> Stearoyl-KDO2-lipid IVA. Octadecanoyl-[acyl-carrier protein] + H. pylori KDO2-lipid IVA <=> Stearoyl-KDO2-lipid IVA + Acyl-carrier protein (R12193, EC 2.3.1.-). Catalysed by Kdo2-lipid IVA lauroyltransferase/acyltransferase: waaM.
* Acyl-[acyl-carrier protein] <=> Acyl phosphate. Acyl-[acyl-carrier protein] + Orthophosphate <=> Acyl phosphate + Acyl-carrier protein (R12240, EC 2.3.1.274). Catalysed by phosphate acyltransferase: plsX (CCUN_0077).
* Acyl-[acyl-carrier protein] + Malonyl-[acyl-carrier protein] <=> 3-Oxoacyl-[acyl-carrier protein] + CO2 + Acyl-carrier protein (R02768, EC 2.3.1.179). Catalysed by 3-oxoacyl-[acyl-carrier-protein] synthase II: fabF.

## Other genes on the map
* ccoN (CCUN_0321): cytochrome c oxidase CcoNOPQ, cbb3-type, subunit I [K00404; EC 7.1.1.9]
* ccoO (CCUN_0322): cytochrome c oxidase CcoNOPQ, cbb3-type, membrane-bound monoheme cytochrome c subunit II [K00405]
* ccoP (CCUN_0324): cytochrome c oxidase CcoNOPQ, cbb3-type, membrane-bound monoheme cytochrome c subunit III [K00406]
* ccoQ (CCUN_0323): cytochrome c oxidase CcoNOPQ, cbb3-type, subunit IV [K00407]
* petA (CCUN_0673): ubiquinol cytochrome c oxidoreductase PetABC, 2Fe-2S subunit [K00411; EC 7.1.1.8]
* petB (CCUN_0674): ubiquinol cytochrome c oxidoreductase PetABC, cytochrome b subunit [K00412]
* petC (CCUN_0675): ubiquinol cytochrome c oxidoreductase PetABC, membrane-bound cytochrome c subunit [K00413]
* atpB (CCUN_0392): ATP synthase, F0 complex, a subunit [K02108]
* atpF (CCUN_0488): ATP synthase, F0 complex, b subunit [K02109]
* atpF' (CCUN_0489): ATP synthase, F0 complex, b' subunit [K02109]
* atpE (CCUN_0909): ATP synthase, F0 complex, c subunit [K02110]
* atpA (CCUN_0486): ATP synthase, F1 complex, alpha subunit [K02111; EC 7.1.2.2, 7.2.2.1]
* atpD (CCUN_0484): ATP synthase, F1 complex, beta subunit [K02112; EC 7.1.2.2, 7.2.2.1]
* atpH (CCUN_0487): ATP synthase, F1 complex, delta subunit [K02113]
* atpC (CCUN_0483): ATP synthase, F1 complex, epsilon subunit [K02114]
* atpG (CCUN_0485): ATP synthase, F1 complex, gamma subunit [K02115]
* waaC (CCUN_1164): heptosyltransferase I [K02841; EC 2.4.99.23]
* waaF (CCUN_1291): heptosyltransferase II [K02843; EC 2.4.99.24]
* ftsI (CCUN_0114): cell division protein FtsI / penicillin-binding protein [K03587; EC 3.4.16.4]
* pbpA (CCUN_0153): penicillin-binding protein 1A [K05366; EC 2.4.99.28, 3.4.16.4]
* pbpB (CCUN_1837): penicillin-binding protein 1C [K05367; EC 2.4.99.28]
* mrdA (CCUN_0689): penicillin-binding protein 2 [K05515; EC 3.4.16.4]
* cccA (CCUN_0659): periplasmic monoheme cytochrome c553 [K08738]

## Modules complete in this genome
* Valine/isoleucine biosynthesis, pyruvate => valine / 2-oxobutanoate => isoleucine (M00019)
* Serine biosynthesis, glycerate-3P => serine (M00020)
* Cysteine biosynthesis, serine => cysteine (M00021)
* Shikimate pathway, phosphoenolpyruvate + erythrose-4P => chorismate (M00022)
* Tryptophan biosynthesis, chorismate => tryptophan (M00023)
* Histidine biosynthesis, PRPP => histidine (M00026)
* Adenine ribonucleotide biosynthesis, IMP => ADP,ATP (M00049)
* Guanine ribonucleotide biosynthesis, IMP => GDP,GTP (M00050)
* Pyrimidine ribonucleotide biosynthesis, UMP => UDP/UTP,CDP/CTP (M00052)
* Cytochrome c oxidase, cbb3-type (M00156)
* Deoxyribonucleotide biosynthesis, ADP/GDP/CDP/UDP => dATP/dGTP/dCTP/dUTP (M00053)
* CMP-KDO biosynthesis, ribulose-5P => CMP-KDO (M00063)
* ADP-LDmanHep biosynthesis, sedoheptulose-7P => ADP-LDmanHep (M00064)
* NADH:quinone oxidoreductase, prokaryotes (M00144)
* Citrate cycle, first carbon oxidation, oxaloacetate => 2-oxoglutarate (M00010)
* Glycolysis, core module involving three-carbon compounds (M00002)
* Gluconeogenesis, oxaloacetate => fructose-6P (M00003)
* PRPP biosynthesis, ribose-5P => PRPP (M00005)
* Pentose phosphate pathway, non-oxidative phase, fructose-6P => ribose-5P (M00007)
* Entner-Doudoroff pathway, glucose-6P => glyceraldehyde-3P + pyruvate (M00008)
* Proline biosynthesis, glutamate => proline (M00015)
* Lysine biosynthesis, succinyl-DAP pathway, aspartate => lysine (M00016)
* Threonine biosynthesis, aspartate => homoserine => threonine (M00018)
* Coenzyme A biosynthesis, pantothenate => CoA (M00120)
* Heme biosynthesis, plants and bacteria, glutamate => heme (M00121)
* Biotin biosynthesis, pimeloyl-ACP/CoA => biotin (M00123)
* Cytochrome bc1 complex respiratory unit (M00151)
* UDP-Glc biosynthesis, Glc => UDP-Glc (M00549)
* Dissimilatory nitrate reduction, nitrate => ammonia (M00530)
* Isoleucine biosynthesis, threonine => 2-oxobutanoate => isoleucine (M00570)
* Pimeloyl-ACP biosynthesis, BioC-BioH pathway, malonyl-ACP => pimeloyl-ACP (M00572)
* F-type ATPase, prokaryotes and chloroplasts (M00157)
* Phosphate acetyltransferase-acetate kinase pathway, acetyl-CoA => acetate (M00579)
* Leucine biosynthesis, 2-oxoisovalerate => 2-oxoisocaproate (M00432)
* Fatty acid biosynthesis, initiation (M00082)
* Fatty acid biosynthesis, elongation (M00083)
* Pyruvate oxidation, pyruvate => acetyl-CoA (M00307)
* Phosphatidylethanolamine (PE) biosynthesis, PA => PS => PE (M00093)
* Arginine biosynthesis, ornithine => arginine (M00844)
* Molybdenum cofactor biosynthesis, GTP => molybdenum cofactor (M00880)
* Menaquinone biosynthesis, modified futalosine pathway (M00931)
* Proline degradation, proline => glutamate (M00970)
* UDP-GlcNAc biosynthesis, prokaryotes, Fru-6P => UDP-GlcNAc (M00909)
* UDP-MurNAc biosynthesis, Fru-6P => UDP-MurNAc (M00995)
* GDP-DDmanHep biosynthesis, sedoheptulose-7P => GDP-DDmanHep (M01028)
* PreQ1 biosynthesis, GTP => 7-Aminomethyl-7-deazaguanine (M00988)
* CMP-Pse5Ac7Ac biosynthesis, UDP-GlcNAc => CMP-Pse5Ac7Ac (M01007)
* UDP-BacNAc4NAc biosynthesis, UDP-GlcNAc => UDP-BacNAc4NAc (M01010)

## Related pathways
* Glycolysis / Gluconeogenesis; Citrate cycle (TCA cycle); Pentose phosphate pathway; Pentose and glucuronate interconversions; Fructose and mannose metabolism; Galactose metabolism; Fatty acid biosynthesis; Secondary bile acid biosynthesis; Ubiquinone and other terpenoid-quinone biosynthesis; Oxidative phosphorylation; Arginine biosynthesis; Purine metabolism; Pyrimidine metabolism; Alanine, aspartate and glutamate metabolism; Glycine, serine and threonine metabolism; Monobactam biosynthesis; Cysteine and methionine metabolism; Valine, leucine and isoleucine degradation; Valine, leucine and isoleucine biosynthesis; Lysine biosynthesis; Arginine and proline metabolism; Carbapenem biosynthesis; Histidine metabolism; Tyrosine metabolism; Phenylalanine metabolism; Benzoate degradation; Tryptophan metabolism; Phenylalanine, tyrosine and tryptophan biosynthesis; Novobiocin biosynthesis; beta-Alanine metabolism; Taurine and hypotaurine metabolism; Selenocompound metabolism; Cyanoamino acid metabolism; D-Amino acid metabolism; Glutathione metabolism; Starch and sucrose metabolism; Amino sugar and nucleotide sugar metabolism; Streptomycin biosynthesis; Lipopolysaccharide biosynthesis; O-Antigen nucleotide sugar biosynthesis; Exopolysaccharide biosynthesis; Peptidoglycan biosynthesis; Teichoic acid biosynthesis; Glycerolipid metabolism; Glycerophospholipid metabolism; Pyruvate metabolism; Aminobenzoate degradation; Glyoxylate and dicarboxylate metabolism; Propanoate metabolism; Butanoate metabolism; C5-Branched dibasic acid metabolism; One carbon pool by folate; Methane metabolism; Carbon fixation by Calvin cycle; Other carbon fixation pathways; Thiamine metabolism; Riboflavin metabolism; Vitamin B6 metabolism; Nicotinate and nicotinamide metabolism; Pantothenate and CoA biosynthesis; Biotin metabolism; Folate biosynthesis; Porphyrin metabolism; Terpenoid backbone biosynthesis; Nitrogen metabolism; Sulfur metabolism; Biosynthesis of various plant secondary metabolites
